A KEGG organism pathway
Organism: Rhizobium sp. N1341 (Prokaryotes > Bacteria > Alphaproteobacteria > Rhizobium)
Derived from the reference map by orthology, which does not show that the pathway is active here.

[Genes]
* AMJ98_PE00333: phospholipase D-like domain-containing protein [K01115; EC 3.1.4.4]

This pathway is Endocytosis - Rhizobium sp. N1341.
KEGG pathway rhn04144
Class: Cellular Processes > Transport and catabolism
